Metabolic pathways - Hermetia illucens (black soldier fly) (part 5 of 9)
KEGG pathway his01100
Organism: Hermetia illucens (black soldier fly) (Eukaryotes > Animals > Insects > Diptera)
The steps and any description are KEGG's general ones. This genome's genes are matched to them by orthology.

Ornithine-ammonia cycle (module M00978, partly present):
Step 5: N-(L-Arginino)succinate <=> L-Arginine. N-(L-Arginino)succinate <=> Fumarate + L-Arginine (R01086, EC 4.3.2.1). Catalysed by argininosuccinate lyase: Argl (119652866).
Step 6: L-Arginine <=> CO2 + Ammonia. Reaction R13308. No gene is listed for this step.

Melatonin biosynthesis, animals, tryptophan => serotonin => melatonin (module M00037, partly present):
Step 1: L-Tryptophan <=> 5-Hydroxy-L-tryptophan. Tetrahydrobiopterin + L-Tryptophan + Oxygen <=> 5-Hydroxy-L-tryptophan + Dihydrobiopterin + H2O (R01814, EC 1.14.16.4). Catalysed by tryptophan 5-monooxygenase: Trhn (119648909).
Step 2: 5-Hydroxy-L-tryptophan <=> Serotonin. 5-Hydroxy-L-tryptophan <=> Serotonin + CO2 (R02701, EC 4.1.1.28). Catalysed by aromatic-L-amino-acid/L-tryptophan decarboxylase: 119650592.
Step 3: Serotonin <=> N-Acetylserotonin. Acetyl-CoA + Serotonin <=> CoA + N-Acetylserotonin (R02911, EC 2.3.1.87). Catalysed by arylalkylamine N-acetyltransferase: speck (119653936).
Step 4: N-Acetylserotonin <=> Melatonin. Reaction R03130. No gene is listed for this step.

Dermatan sulfate degradation (module M00076, partly present):
Step 1: Dermatan sulfate <=> (GalNAc)2 (GlcA)1 (LIdoA)1 (S)3. Reaction R07820. No gene is listed for this step.
Step 2: (GalNAc)2 (GlcA)1 (LIdoA)1 (S)3 <=> (GalNAc)2 (GlcA)1 (LIdoA)1 (S)2. G13041 + H2O <=> G13042 + Sulfate (R07821, EC 3.1.6.13). Catalysed by iduronate 2-sulfatase: Ids.
Step 3: (GalNAc)2 (GlcA)1 (LIdoA)1 (S)2 <=> (GalNAc)2 (GlcA)1 (S)2. G13042 + H2O <=> G12336 + L-Iduronic acid (R07822, EC 3.2.1.76). Catalysed by L-iduronidase: 119654735.
Step 4: (GalNAc)2 (GlcA)1 (S)2 <=> (GalNAc)2 (GlcA)1 (S)1. G12336 + H2O <=> G13043 + Sulfate (R07823, EC 3.1.6.12). Catalysed by arylsulfatase B: 119647884, 119655726.
Step 5: (GalNAc)2 (GlcA)1 (S)1 <=> DWA-2. Reaction R07824. No gene is listed for this step.

Glycogen biosynthesis, glucose-1P => glycogen/starch (module M00854, partly present):
Step 1: D-Glucose 1-phosphate <=> UDP-glucose. Reaction R00289 (UGP), as in step 3 of module M00549.
Step 2: UDP-glucose <=> Amylose. UDP-glucose + Amylose <=> UDP + Amylose (R00292, EC 2.4.1.11). Catalysed by glycogen synthase: GlyS (119660179).
Step 3: From the substrate of step 1: D-Glucose 1-phosphate <=> ADP-glucose. Reaction R00948. No gene is listed for this step.
Step 4: ADP-glucose <=> Amylose. Reaction R02421. No gene is listed for this step.
Step 5: Amylose <=> Starch (R02110, EC 2.4.1.18). Catalysed by 1,4-alpha-glucan branching enzyme: AGBE (119654845).

CMP-Neu5Ac/Neu5Gc biosynthesis, animals, UDP-GlcNAc => CMP-Neu5Ac => CMP-Neu5Gc (module M00955, partly present):
Step 1: UDP-N-acetyl-alpha-D-glucosamine <=> N-Acetyl-D-mannosamine. Reaction R00414. No gene is listed for this step.
Step 2: N-Acetyl-D-mannosamine <=> N-Acetyl-D-mannosamine 6-phosphate. Reaction R02705. No gene is listed for this step.
Step 3: N-Acetyl-D-mannosamine 6-phosphate <=> N-Acetylneuraminate 9-phosphate. N-Acetylneuraminate 9-phosphate + Orthophosphate <=> N-Acetyl-D-mannosamine 6-phosphate + Phosphoenolpyruvate + H2O (R04435, EC 2.5.1.56, 2.5.1.57). Catalysed by sialic acid synthase: NANS (119658663).
Step 4: N-Acetylneuraminate 9-phosphate <=> N-Acetylneuraminate. N-Acetylneuraminate 9-phosphate + H2O <=> N-Acetylneuraminate + Orthophosphate (R01805, EC 3.1.3.29). Catalysed by N-acylneuraminate-9-phosphatase: 119652576.
Step 5: N-Acetylneuraminate <=> CMP-N-acetylneuraminate. CTP + N-Acetylneuraminate <=> Diphosphate + CMP-N-acetylneuraminate (R01117, EC 2.7.7.43). Catalysed by N-acylneuraminate/3-deoxy-D-glycero-D-galacto-nononate cytidylyltransferase: Csas (119649316).
Step 6: CMP-N-acetylneuraminate <=> CMP-N-glycoloylneuraminate. Reaction R01115. No gene is listed for this step.

GPI-anchor remodeling (module M00983, partly present):
Step 1: C22970 <=> C22971. Reaction R13398. No gene is listed for this step.
Step 2: C22971 <=> C22963. C22971 + H2O <=> C22963 + Ethanolamine phosphate (R13399, EC 3.1.-.-). Catalysed by ethanolamine phosphate phosphodiesterase: PGAP5 (119650062).
Step 3: C22963 <=> C22964. C22963 + H2O <=> C22964 + Unsaturated fatty acid (R13394, EC 3.1.1.-). Catalysed by post-GPI attachment to proteins factor 3: PGAP3 (119661482).
Step 4: C22964 <=> C22965. C22964 + Stearoyl-CoA <=> C22965 + CoA (R13396, EC 2.3.1.-). Catalysed by post-GPI attachment to proteins factor 2: PGAP2 (119649159), 119657927.

C19-Steroid hormone biosynthesis, pregnenolone => testosterone => dihydrotestosterone (module M00976, partly present):
Step 1: Pregnenolone <=> 17alpha-Hydroxypregnenolone. Reaction R03783. No gene is listed for this step.
Step 2: 17alpha-Hydroxypregnenolone <=> Dehydroepiandrosterone. Reaction R08517. No gene is listed for this step.
Step 3: Dehydroepiandrosterone <=> Androstenedione. Dehydroepiandrosterone + NAD+ <=> Androstenedione + NADH + H+ (R01837, EC 1.1.1.145, 5.3.3.1). Catalysed by 3beta-hydroxy-Delta5-steroid dehydrogenase / steroid Delta-isomerase: 119650207.
Step 4: Androstenedione <=> Testosterone. Testosterone + NAD+ <=> Androstenedione + NADH + H+ (R01836, EC 1.1.1.239). Catalysed by 17beta-estradiol 17-dehydrogenase / 3alpha(17beta)-hydroxysteroid dehydrogenase (NAD+) / 3-oxoacyl-[acyl-carrier protein] reductase alpha subunit: 119657774.
Step 5: Testosterone <=> Dihydrotestosterone. Dihydrotestosterone + NADP+ <=> Testosterone + NADPH + H+ (R02497, EC 1.3.1.22). Catalysed by 3-oxo-5-alpha-steroid 4-dehydrogenase 3 / polyprenol reductase: 119649470.

Phosphatidylethanolamine (PE) biosynthesis, PA => PS => PE (module M00093, partly present):
Step 1: Phosphatidate <=> CDP-diacylglycerol. CTP + Phosphatidate <=> Diphosphate + CDP-diacylglycerol (R01799, EC 2.7.7.41). Catalysed by phosphatidate cytidylyltransferase: Cds (119648228).
Step 2: CDP-diacylglycerol <=> Phosphatidylserine. Reaction R01800. No gene is listed for this step.
Step 3: Phosphatidylserine <=> Phosphatidylethanolamine. Phosphatidylserine <=> Phosphatidylethanolamine + CO2 (R02055, EC 4.1.1.65). Catalysed by phosphatidylserine decarboxylase: Pisd (119658943).

Further reactions:
(25R)-3alpha,7alpha,12alpha-Trihydroxy-5beta-cholestan-26-oyl-CoA <=> (25S)-3alpha,7alpha,12alpha-Trihydroxy-5beta-cholestan-26-oyl-CoA (R08734, EC 5.1.99.4). Catalysed by alpha-methylacyl-CoA racemase: Amacr (119652938).
(25R)-3alpha,7alpha-Dihydroxy-5beta-cholestanoyl-CoA <=> (25S)-3alpha,7alpha-Dihydroxy-5beta-cholestanoyl-CoA (R08739, EC 5.1.99.4). Catalysed by alpha-methylacyl-CoA racemase: Amacr.
OPC8-CoA <=> trans-2-Enoyl-OPC8-CoA. OPC8-CoA + FAD <=> trans-2-Enoyl-OPC8-CoA + FADH2 (R07888, EC 1.3.3.6). Catalysed by acyl-CoA oxidase: 119652145, Acox3, ACOX1, 119661275.
OPC6-CoA <=> trans-2-Enoyl-OPC6-CoA. OPC6-CoA + FAD <=> trans-2-Enoyl-OPC6-CoA + FADH2 (R07892, EC 1.3.3.6). Catalysed by acyl-CoA oxidase: 119652145, Acox3, ACOX1, 119661275.
OPC4-CoA <=> trans-2-Enoyl-OPC4-CoA. OPC4-CoA + FAD <=> trans-2-Enoyl-OPC4-CoA + FADH2 (R07896, EC 1.3.3.6). Catalysed by acyl-CoA oxidase: 119652145, Acox3, ACOX1, 119661275.
4-Coumarate <=> p-Coumaroyl-CoA. ATP + 4-Coumarate + CoA <=> AMP + Diphosphate + p-Coumaroyl-CoA (R01616, EC 6.2.1.12). Catalysed by 4-coumarate--CoA ligase: pdgy (119654451).
Pyruvate <=> Oxaloacetate. ATP + Pyruvate + HCO3- <=> ADP + Orthophosphate + Oxaloacetate (R00344, EC 6.4.1.1). Catalysed by pyruvate carboxylase: PCB (119653661).
Citrate <=> Acetyl-CoA. ATP + Citrate + CoA <=> ADP + Orthophosphate + Acetyl-CoA + Oxaloacetate (R00352, EC 2.3.3.8). Catalysed by ATP citrate (pro-S)-lyase: ATPCL (119648075).
2-Oxoglutarate <=> L-Glutamate. L-Glutamate + NADP+ + H2O <=> 2-Oxoglutarate + Ammonia + NADPH + H+ (R00248, EC 1.4.1.3). Catalysed by glutamate dehydrogenase (NAD(P)+): Gdh (119656531), bb8 (119659492).
D-Erythrose 4-phosphate + Glycerone phosphate <=> Sedoheptulose 1,7-bisphosphate. Sedoheptulose 1,7-bisphosphate <=> Glycerone phosphate + D-Erythrose 4-phosphate (R01829, EC 4.1.2.13). Catalysed by fructose-bisphosphate aldolase, class I: Ald1.
3-Methyl-2-oxobutanoic acid <=> L-Valine. L-Valine + 2-Oxoglutarate <=> 3-Methyl-2-oxobutanoic acid + L-Glutamate (R01214, EC 2.6.1.42). Catalysed by branched-chain amino acid aminotransferase: Bcat.
(S)-3-Methyl-2-oxopentanoic acid <=> L-Isoleucine. L-Isoleucine + 2-Oxoglutarate <=> (S)-3-Methyl-2-oxopentanoic acid + L-Glutamate (R02199, EC 2.6.1.42). Catalysed by branched-chain amino acid aminotransferase: Bcat.
Dolichyl phosphate D-mannose + [Protein]-L-serine <=> (Man)1 (Ser/Thr)1. Dolichyl phosphate D-mannose + [Protein]-L-serine <=> Dolichyl phosphate + G13027 (R07620, EC 2.4.1.109). Catalysed by dolichyl-phosphate-mannose-protein mannosyltransferase: rt (119649144), twisted (119653064).
(GalNAc)1 (GlcNAc)1 (Man)1 (Rib-ol)1 (P)2 (Ser/Thr)1 <=> (GalNAc)1 (GlcNAc)1 (Man)1 (Rib-ol)2 (P)3 (Ser/Thr)1. G13093 + CDP-ribitol <=> G13094 + CMP (R12295, EC 2.7.8.-). Catalysed by fukutin-related protein: 119646986.
(GalNAc)1 (GlcNAc)1 (Man)1 (Rib-ol)2 (Xyl)1 (P)3 (Ser/Thr)1 <=> (GalNAc)1 (GlcA)1 (GlcNAc)1 (Man)1 (Rib-ol)2 (Xyl)1 (P)3 (Ser/Thr)1. G13095 + UDP-D-glucuronate <=> G13096 + UDP (R12296, EC 2.4.1.-). Catalysed by beta-1,4-glucuronyltransferase 1: 119658741.
D-Glycerate <=> 2-Phospho-D-glycerate. D-Glycerate + ATP <=> 2-Phospho-D-glycerate + ADP (R08572, EC 2.7.1.165). Catalysed by glycerate 2-kinase: 119646964.
L-Glutamate <=> L-Glutamyl-tRNA(Glu). tRNA(Glu) + L-Glutamate + ATP <=> L-Glutamyl-tRNA(Glu) + Diphosphate + AMP (R05578, EC 6.1.1.17). Catalysed by glutamyl-tRNA synthetase: GluRS-m (119648375); bifunctional glutamyl/prolyl-tRNA synthetase: GluProRS (119653181).
Malonyl-[acp] methyl ester <=> 3-Ketoglutaryl-[acp] methyl ester. Malonyl-[acp] methyl ester + Malonyl-[acyl-carrier protein] <=> 3-Ketoglutaryl-[acp] methyl ester + CO2 + Acyl-carrier protein (R10115, EC 2.3.1.179). Catalysed by 3-oxoacyl-[acyl-carrier-protein] synthase II: 119660002.
Glutaryl-[acp] methyl ester <=> 3-Ketopimeloyl-[acp] methyl ester. Glutaryl-[acp] methyl ester + Malonyl-[acyl-carrier protein] <=> 3-Ketopimeloyl-[acp] methyl ester + CO2 + Acyl-carrier protein (R10119, EC 2.3.1.179). Catalysed by 3-oxoacyl-[acyl-carrier-protein] synthase II: 119660002.
Uridine <=> alpha-D-Ribose 1-phosphate. Uridine + Orthophosphate <=> Uracil + alpha-D-Ribose 1-phosphate (R01876, EC 2.4.2.3). Catalysed by uridine phosphorylase: 119650688, 119652689.
Riboflavin <=> FMN. ATP + Riboflavin <=> ADP + FMN (R00549, EC 2.7.1.26). Catalysed by riboflavin kinase: Rfk (119659999).
FMN <=> FAD. ATP + FMN <=> Diphosphate + FAD (R00161, EC 2.7.7.2). Catalysed by FAD synthetase: 119655864.
5-Methoxy-2-methyl-3-(all-trans-polyprenyl)benzene-1,4-diol <=> 3-Demethylubiquinol. 5-Methoxy-2-methyl-3-(all-trans-polyprenyl)benzene-1,4-diol + Reduced acceptor + Oxygen <=> 3-Demethylubiquinol + Acceptor + H2O (R12067, EC 1.14.99.60). Catalysed by 3-demethoxyubiquinol 3-hydroxylase: Coq7.
L-Cystathionine <=> L-Homocysteine. L-Cystathionine + H2O <=> L-Homocysteine + Ammonia + Pyruvate (R01286, EC 4.4.1.13). Catalysed by kynurenine---oxoglutarate transaminase / cysteine-S-conjugate beta-lyase / glutamine---phenylpyruvate transaminase: Kyat (119659211).
(GlcNAc)3 (Man)5 (Asn)1 <=> (GlcNAc)3 (Man)3 (Asn)1. G00013 + 2 H2O <=> G00014 + 2 alpha-D-Mannose (R05984, EC 3.2.1.114). Catalysed by alpha-mannosidase II: alpha-Man-IIa (119651272), 119652370.
(GlcNAc)3 (Man)3 (Asn)1 <=> (GlcNAc)4 (Man)3 (Asn)1. UDP-N-acetyl-D-glucosamine + G00014 <=> UDP + G00015 (R05985, EC 2.4.1.143). Catalysed by alpha-1,6-mannosyl-glycoprotein beta-1,2-N-acetylglucosaminyltransferase: Mgat2 (119653250).
(GlcNAc)4 (Man)3 (Asn)1 <=> (GlcNAc)5 (Man)3 (Asn)1. UDP-N-acetyl-D-glucosamine + G00015 <=> UDP + G00020 (R05987, EC 2.4.1.145). Catalysed by alpha-1,3-mannosylglycoprotein beta-1,4-N-acetylglucosaminyltransferase A/B: 119657749, Mgat4a (119661278).
(GlcNAc)4 (Man)3 (Asn)1 <=> Core fucose. GDP-L-fucose + G00015 <=> GDP + Core fucose (R05988, EC 2.4.1.68). Catalysed by glycoprotein 6-alpha-L-fucosyltransferase: FucT6 (119654267).
5-Carboxy-2-pentenoyl-CoA <=> (3S)-3-Hydroxyadipyl-CoA. 5-Carboxy-2-pentenoyl-CoA + H2O <=> (3S)-3-Hydroxyadipyl-CoA (R06942, EC 4.2.1.17). Catalysed by enoyl-CoA hydratase: Echs1; enoyl-CoA hydratase / long-chain 3-hydroxyacyl-CoA dehydrogenase: Mtpalpha.
(3S)-3-Hydroxyadipyl-CoA <=> 3-Oxoadipyl-CoA. (3S)-3-Hydroxyadipyl-CoA + NAD+ <=> 3-Oxoadipyl-CoA + NADH + H+ (R06941, EC 1.1.1.35). Catalysed by 3-hydroxyacyl-CoA dehydrogenase: 119653729.
D-Fructose 6-phosphate <=> D-Mannose 6-phosphate. D-Mannose 6-phosphate <=> D-Fructose 6-phosphate (R00772, EC 5.3.1.8). Catalysed by mannose-6-phosphate isomerase: Mpi (119651669).
Oxaloacetate <=> L-Aspartate. L-Aspartate + 2-Oxoglutarate <=> Oxaloacetate + L-Glutamate (R00355, EC 2.6.1.1). Catalysed by aspartate aminotransferase, cytoplasmic: Got1; aspartate aminotransferase, mitochondrial: Got2.
Pyruvate <=> L-Alanine. L-Alanine + 2-Oxoglutarate <=> Pyruvate + L-Glutamate (R00258, EC 2.6.1.2). Catalysed by alanine transaminase: 119649612, 119656719, 119656720, 119657148.
7,8-Dihydroneopterin 3'-triphosphate <=> 6-Carboxy-5,6,7,8-tetrahydropterin. 7,8-Dihydroneopterin 3'-triphosphate + H2O <=> 6-Carboxy-5,6,7,8-tetrahydropterin + Acetaldehyde + Triphosphate (R09959, EC 4.1.2.50). Catalysed by 6-pyruvoyltetrahydropterin/6-carboxytetrahydropterin synthase: purple.
Acetate <=> Acetyl-CoA. ATP + Acetate + CoA <=> AMP + Diphosphate + Acetyl-CoA (R00235, EC 6.2.1.1). Catalysed by acetyl-CoA synthetase: AcCoAS (119648010).
2-Oxo-3-hydroxy-4-phosphobutanoate <=> O-Phospho-4-hydroxy-L-threonine. O-Phospho-4-hydroxy-L-threonine + 2-Oxoglutarate <=> 2-Oxo-3-hydroxy-4-phosphobutanoate + L-Glutamate (R05085, EC 2.6.1.52). Catalysed by phosphoserine aminotransferase: 119651498.
Pyridoxine phosphate <=> Pyridoxal phosphate. Pyridoxine phosphate + Oxygen <=> Hydrogen peroxide + Pyridoxal phosphate (R00278, EC 1.4.3.5). Catalysed by pyridoxamine 5'-phosphate oxidase: 119659821.
Thiamin monophosphate <=> Thiamine. Thiamin monophosphate + H2O <=> Thiamine + Orthophosphate (R02135, EC 3.1.3.1, 3.1.3.2). Catalysed by alkaline phosphatase: 119648750, Alp4, 119653019, Alp12, Alp9, 119657702; low molecular weight phosphotyrosine protein phosphatase: 119654493, 119654653, 119654721.
Thiamine <=> Thiamin diphosphate. ATP + Thiamine <=> AMP + Thiamin diphosphate (R00619, EC 2.7.6.2). Catalysed by thiamine pyrophosphokinase: 119659232.
L-Tryptophan <=> Tryptamine. L-Tryptophan <=> Tryptamine + CO2 (R00685, EC 4.1.1.105, 4.1.1.28). Catalysed by aromatic-L-amino-acid/L-tryptophan decarboxylase: 119650592.
17alpha-Hydroxypregnenolone <=> 17alpha-Hydroxyprogesterone. 17alpha-Hydroxypregnenolone + NAD+ <=> 17alpha-Hydroxyprogesterone + NADH + H+ (R03327, EC 1.1.1.145, 5.3.3.1). Catalysed by 3beta-hydroxy-Delta5-steroid dehydrogenase / steroid Delta-isomerase: 119650207.
Pregnenolone <=> Progesterone. Pregnenolone + NAD+ <=> Progesterone + NADH + H+ (R02216, EC 1.1.1.145, 5.3.3.1). Catalysed by 3beta-hydroxy-Delta5-steroid dehydrogenase / steroid Delta-isomerase: 119650207.
[Protein]-L-serine + UDP-N-acetyl-D-galactosamine <=> Tn antigen. UDP-N-acetyl-D-galactosamine + [Protein]-L-serine <=> UDP + Tn antigen (R05907, EC 2.4.1.41). Catalysed by polypeptide N-acetylgalactosaminyltransferase: Pgant35A (119646286), Pgant3 (119646677), 119647730, 119647731, 119648187, Pgant5 (119649030), Pgant2 (119651667), Pgant9 (119653512), Pgant1 (119655118), Pgant7 (119656721), 119658335.
Tn antigen <=> Thomsen-Friedenreich antigen. UDP-D-galactose + Tn antigen <=> UDP + Thomsen-Friedenreich antigen (R05908, EC 2.4.1.122). Catalysed by glycoprotein-N-acetylgalactosamine 3-beta-galactosyltransferase: 119650994, 119651883.
L-Threonine <=> 2-Oxobutanoate. L-Threonine <=> 2-Oxobutanoate + Ammonia (R00996, EC 4.3.1.19). Catalysed by threonine dehydratase: 119652943.
L-Cystathionine <=> L-Cysteine. L-Cystathionine + H2O <=> L-Cysteine + Ammonia + 2-Oxobutanoate (R01001, EC 4.4.1.1). Catalysed by cystathionine gamma-lyase: 119657243, 119657535, 119657536, 119658143, 119658393.
L-Tyrosine <=> Tyramine. L-Tyrosine <=> Tyramine + CO2 (R00736, EC 4.1.1.28). Catalysed by aromatic-L-amino-acid/L-tryptophan decarboxylase: 119650592.
(2R)-3-Sulfolactate <=> 3-Sulfopyruvate. (2R)-3-Sulfolactate + NAD+ <=> 3-Sulfopyruvate + NADH + H+ (R07136, EC 1.1.1.37). Catalysed by malate dehydrogenase: Mdh1, 119658154; malate dehydrogenase: 119647083, 119652055, 119652194, 119653489, 119654124, 119658178, Mdh2.
N-Acetylornithine <=> L-Ornithine. N-Acetylornithine + H2O <=> Acetate + L-Ornithine (R00669, EC 3.5.1.14). Catalysed by aminoacylase: 119658058, 119658059.
L-Aspartate <=> beta-Alanine. L-Aspartate <=> beta-Alanine + CO2 (R00489, EC 4.1.1.11, 4.1.1.15). Catalysed by glutamate decarboxylase: Gad1; sulfinoalanine decarboxylase / aspartate 1-decarboxylase: black (119651007).
Acetoacetate <=> (R)-3-Hydroxybutanoate. (R)-3-Hydroxybutanoate + NAD+ <=> Acetoacetate + NADH + H+ (R01361, EC 1.1.1.30). Catalysed by 3-hydroxybutyrate dehydrogenase: 119654654.
L-Serine <=> Pyruvate. L-Serine <=> Pyruvate + Ammonia (R00220, EC 4.3.1.19). Catalysed by threonine dehydratase: 119652943.
3-Aminopropanal <=> beta-Alanine. 3-Aminopropanal + NAD+ + H2O <=> beta-Alanine + NADH + H+ (R00904, EC 1.2.1.3, 1.2.1.5). Catalysed by aldehyde dehydrogenase (NAD+): Aldh, 119658905, 119658906, 119659499, 119659862, 119660003, 119660009; aldehyde dehydrogenase (NAD(P)+): Aldh-III (119646976); aldehyde dehydrogenase family 7 member A1: 119657503.
N-Acetyl-alpha-D-galactosamine 1-phosphate <=> UDP-N-acetyl-D-galactosamine. UTP + N-Acetyl-alpha-D-galactosamine 1-phosphate <=> Diphosphate + UDP-N-acetyl-D-galactosamine (R10183, EC 2.7.7.83). Catalysed by UDP-N-acetylglucosamine/UDP-N-acetylgalactosamine diphosphorylase: mmy.
N4-Acetylaminobutanal <=> 4-Acetamidobutanoate. N4-Acetylaminobutanal + NAD+ + H2O <=> 4-Acetamidobutanoate + NADH + H+ (R05050, EC 1.2.1.3). Catalysed by aldehyde dehydrogenase (NAD+): Aldh, 119658905, 119658906, 119659499, 119659862, 119660003, 119660009; aldehyde dehydrogenase family 7 member A1: 119657503.
(S)-Malate <=> Pyruvate + CO2. (S)-Malate + NADP+ <=> Pyruvate + CO2 + NADPH + H+ (R00216, EC 1.1.1.40). Catalysed by malate dehydrogenase (oxaloacetate-decarboxylating)(NADP+): Men-b (119651219), Men (119651406).
Sulfate <=> Adenylyl sulfate. ATP + Sulfate <=> Diphosphate + Adenylyl sulfate (R00529, EC 2.7.7.4). Catalysed by 3'-phosphoadenosine 5'-phosphosulfate synthase: Papss (119648976).
Adenylyl sulfate <=> 3'-Phosphoadenylyl sulfate. ATP + Adenylyl sulfate <=> ADP + 3'-Phosphoadenylyl sulfate (R00509, EC 2.7.1.25). Catalysed by 3'-phosphoadenosine 5'-phosphosulfate synthase: Papss.
2,5-Dioxopentanoate <=> 2-Oxoglutarate. 2,5-Dioxopentanoate + NADP+ + H2O <=> 2-Oxoglutarate + NADPH + H+ (R00264, EC 1.2.1.3). Catalysed by aldehyde dehydrogenase (NAD+): Aldh, 119658905, 119658906, 119659499, 119659862, 119660003, 119660009.
Phenylpyruvate <=> L-Phenylalanine. L-Phenylalanine + 2-Oxoglutarate <=> Phenylpyruvate + L-Glutamate (R00694, EC 2.6.1.1, 2.6.1.5). Catalysed by tyrosine aminotransferase: Tat; aspartate aminotransferase, cytoplasmic: Got1; aspartate aminotransferase, mitochondrial: Got2.
1D-myo-Inositol 1,3,4,6-tetrakisphosphate <=> 1D-myo-Inositol 1,3,4,5,6-pentakisphosphate. ATP + 1D-myo-Inositol 1,3,4,6-tetrakisphosphate <=> ADP + 1D-myo-Inositol 1,3,4,5,6-pentakisphosphate (R03478, EC 2.7.1.140). Catalysed by inositol-polyphosphate multikinase: Ipk2 (119653728).
1-Acylglycerol <=> Glycerol. 1-Acylglycerol + H2O <=> Glycerol + Fatty acid (R01351, EC 3.1.1.23). Catalysed by abhydrolase domain-containing protein 16A: 119650101.
Choline phosphate <=> CDP-choline. CTP + Choline phosphate <=> Diphosphate + CDP-choline (R01890, EC 2.7.7.15). Catalysed by choline-phosphate cytidylyltransferase: Pcyt2 (119647711).
L-Glutamate 5-semialdehyde <=> L-Glutamate. L-Glutamate 5-semialdehyde + NADP+ + H2O <=> L-Glutamate + NADPH + H+ (R13148, EC 1.2.1.88). Catalysed by 1-pyrroline-5-carboxylate dehydrogenase: 119647789, P5CDh1 (119661044).
Sarcosine <=> Glycine. Sarcosine + Tetrahydrofolate + Electron-transferring flavoprotein <=> Glycine + 5,10-Methylenetetrahydrofolate + Reduced electron-transferring flavoprotein (R00611, EC 1.5.8.3). Catalysed by sarcosine dehydrogenase: Sardh (119655277).
D-Mannose 6-phosphate <=> 3-Deoxy-D-glycero-D-galacto-non-2-ulopyranosonate 9-phosphate. Phosphoenolpyruvate + D-Mannose 6-phosphate + H2O <=> 3-Deoxy-D-glycero-D-galacto-non-2-ulopyranosonate 9-phosphate + Orthophosphate (R11439, EC 2.5.1.132). Catalysed by sialic acid synthase: NANS.
3-Deoxy-D-glycero-D-galacto-non-2-ulopyranosonate <=> CMP-3-deoxy-D-glycero-D-galacto-non-2-ulopyranosonate. CTP + 3-Deoxy-D-glycero-D-galacto-non-2-ulopyranosonate <=> Diphosphate + CMP-3-deoxy-D-glycero-D-galacto-non-2-ulopyranosonate (R11441, EC 2.7.7.92). Catalysed by N-acylneuraminate/3-deoxy-D-glycero-D-galacto-nononate cytidylyltransferase: Csas.
UDP-glucuronate <=> UDP-D-xylose. UDP-glucuronate <=> UDP-D-xylose + CO2 (R01384, EC 4.1.1.35). Catalysed by UDP-glucuronate decarboxylase: Uxs (119660304).
myo-Inositol <=> D-Glucuronate. myo-Inositol + Oxygen <=> D-Glucuronate + H2O (R01184, EC 1.13.99.1). Catalysed by inositol oxygenase: 119655508.
N-Acetyl-D-glucosamine <=> N-Acetyl-D-glucosamine 6-phosphate. ATP + N-Acetyl-D-glucosamine <=> ADP + N-Acetyl-D-glucosamine 6-phosphate (R01201, EC 2.7.1.59). Catalysed by N-acetylglucosamine kinase: 119650852.
N-Acylsphingosine <=> Glucosylceramide. UDP-glucose + N-Acylsphingosine <=> UDP + Glucosylceramide (R01497, EC 2.4.1.80). Catalysed by ceramide glucosyltransferase: GlcT (119660954).
Betaine aldehyde <=> Betaine. Betaine aldehyde + NAD+ + H2O <=> Betaine + NADH + 2 H+ (R02565, EC 1.2.1.8). Catalysed by aldehyde dehydrogenase family 7 member A1: 119657503.
Betaine aldehyde <=> Betaine. Betaine aldehyde + NADP+ + H2O <=> Betaine + NADPH + 2 H+ (R02566, EC 1.2.1.8). Catalysed by aldehyde dehydrogenase family 7 member A1: 119657503.
Lactosylceramide <=> Globotriaosylceramide. UDP-D-galactose + Lactosylceramide <=> UDP + Globotriaosylceramide (R05960, EC 2.4.1.228). Catalysed by lactosylceramide 4-alpha-galactosyltransferase: 119646862.
Hexadecanoic acid <=> Palmitoyl-CoA. ATP + Hexadecanoic acid + CoA <=> AMP + Palmitoyl-CoA + Diphosphate (R01280, EC 6.2.1.3). Catalysed by long-chain-fatty-acid---CoA ligase: 119650462, Acsl (119653539); long-chain-fatty-acid---CoA ligase: bgm (119650968), 119651533, 119651695.
Ubiquinone + NADH + H+ => Ubiquinol + NAD+. Ubiquinone + NADH + H+ + 4 H+ <=> Ubiquinol + NAD+ + 4 H+ (R11945, EC 7.1.1.2). Catalysed by NADH-ubiquinone oxidoreductase chain 1: ND1 (33350942); NADH-ubiquinone oxidoreductase chain 2: ND2 (33350925); NADH-ubiquinone oxidoreductase chain 3: ND3 (33350932); NADH-ubiquinone oxidoreductase chain 4: ND4 (33350939); NADH-ubiquinone oxidoreductase chain 4L: ND4L (33350912); NADH-ubiquinone oxidoreductase chain 5: ND5 (33350938); NADH-ubiquinone oxidoreductase chain 6: 119648570, ND6 (33350941); NADH dehydrogenase (ubiquinone) Fe-S protein 1: ND-75 (119657036); NADH dehydrogenase (ubiquinone) Fe-S protein 2: ND-49L (119658932), ND-49 (119659583); NADH dehydrogenase (ubiquinone) Fe-S protein 3: ND-30 (119650135); NADH dehydrogenase (ubiquinone) Fe-S protein 7: ND-20 (119657963); NADH dehydrogenase (ubiquinone) Fe-S protein 8: ND-23 (119659160); NADH dehydrogenase (ubiquinone) flavoprotein 1: ND-51 (119650559); NADH dehydrogenase (ubiquinone) flavoprotein 2: ND-24 (119646893).
Ubiquinone + Succinate <=> Ubiquinol + Fumarate (R13223, EC 1.3.5.1). Catalysed by succinate dehydrogenase (ubiquinone) flavoprotein subunit: 119654484, SdhA; succinate dehydrogenase (ubiquinone) iron-sulfur subunit: SdhB.
D-Ribose 5-phosphate <=> 5-Phospho-alpha-D-ribose 1-diphosphate. ATP + D-Ribose 5-phosphate <=> AMP + 5-Phospho-alpha-D-ribose 1-diphosphate (R01049, EC 2.7.6.1). Catalysed by ribose-phosphate pyrophosphokinase: Prps (119649514).
(Glc)3 (GlcNAc)2 (Man)9 (PP-Dol)1 + Protein asparagine <=> Dolichyl diphosphate + (Glc)3 (GlcNAc)2 (Man)9 (Asn)1. Protein asparagine + G00008 <=> Dolichyl diphosphate + G00009 (R05976, EC 2.4.99.18). Catalysed by dolichyl-diphosphooligosaccharide---protein glycosyltransferase subunit 4: 119647171; dolichyl-diphosphooligosaccharide---protein glycosyltransferase: Stt3B (119650710), Stt3A (119656872); dolichyl-diphosphooligosaccharide---protein glycosyltransferase subunit 1 (ribophorin I): 119651591; dolichyl-diphosphooligosaccharide---protein glycosyltransferase subunit 2 (ribophorin II): OstDelta (119659303); dolichyl-diphosphooligosaccharide---protein glycosyltransferase subunit DAD1/OST2: Dad1 (119647327); dolichyl-diphosphooligosaccharide---protein glycosyltransferase subunit DDOST/WBP1: Ost48 (119658409).
ADP + Orthophosphate <=> ATP + H2O. ATP + H2O <=> ADP + Orthophosphate (R00086, EC 3.6.1.15). Catalysed by nucleoside-triphosphatase: 119647458.
Malonyl-[acyl-carrier protein] + Hexadecanoyl-[acp] <=> 3-Oxostearoyl-[acp]. Hexadecanoyl-[acp] + Malonyl-[acyl-carrier protein] <=> 3-Oxostearoyl-[acp] + Acyl-carrier protein + CO2 (R07762, EC 2.3.1.179, 2.3.1.199). Catalysed by 3-oxoacyl-[acyl-carrier-protein] synthase II: 119660002; elongation of very long chain fatty acids protein 6: Baldspot (119647793).
Tetradecanoyl-[acp] <=> Tetradecanoic acid. Tetradecanoyl-[acp] + H2O <=> Acyl-carrier protein + Tetradecanoic acid (R08159, EC 3.1.2.14). Catalysed by fatty acid synthase, animal type: FASN1, FASN3.
Hexadecanoyl-[acp] <=> Hexadecanoic acid. Hexadecanoyl-[acp] + H2O <=> Acyl-carrier protein + Hexadecanoic acid (R01706, EC 2.3.1.85). Catalysed by fatty acid synthase, animal type: FASN1, FASN3.
Hexadecanoic acid <=> Palmitoyl-CoA. Palmitoyl-CoA + H2O <=> CoA + Hexadecanoic acid (R01274, EC 3.1.2.22). Catalysed by palmitoyl-protein thioesterase: Ppt2 (119651231), Ppt1 (119657103).
Palmitoyl-CoA + Retinol <=> CoA + Retinyl palmitate (R02367, EC 2.3.1.76). Catalysed by diacylglycerol O-acyltransferase 1: 119646821.
Retinol <=> Retinal. Retinol + NAD+ <=> Retinal + NADH + H+ (R02124, EC 1.1.1.1, 1.1.1.105). Catalysed by S-(hydroxymethyl)glutathione dehydrogenase / alcohol dehydrogenase: Fdh (119656700), 119657691, 119657794, 119658051; all-trans-retinol dehydrogenase (NAD+): 119646848, Ldsdh1 (119657573), 119660231, 119661700.
Links Retinol and Retinyl ester. Acyl-CoA + Retinol <=> CoA + Retinyl ester (R02366, EC 2.3.1.76). Catalysed by diacylglycerol O-acyltransferase 1: 119646821.
11-cis-Retinol <=> 11-cis-Retinyl palmitate. Palmitoyl-CoA + 11-cis-Retinol <=> CoA + 11-cis-Retinyl palmitate (R08381, EC 2.3.1.76). Catalysed by diacylglycerol O-acyltransferase 1: 119646821.
Retinol <=> Retinal. Retinol + NADP+ <=> Retinal + NADPH + H+ (R08379, EC 1.1.1.300, 1.1.1.-). Catalysed by dehydrogenase/reductase SDR family member 4: 119648803, 119649855, 119650048.
CoA <=> Acyl-carrier protein. CoA + Apo-[acyl-carrier protein] <=> Adenosine 3',5'-bisphosphate + Acyl-carrier protein (R01625, EC 2.7.8.-). Catalysed by 4'-phosphopantetheinyl transferase: 119647467.
Malonyl-CoA <=> Very-long-chain 3-oxoacyl-CoA. Very-long-chain acyl-CoA + Malonyl-CoA <=> Very-long-chain 3-oxoacyl-CoA + CO2 + CoA (R10825, EC 2.3.1.199). Catalysed by elongation of very long chain fatty acids protein 6: Baldspot; elongation of very long chain fatty acids protein 7: Elovl7 (119650809), 119652910, 119652966, 119654929.
Acetoacetyl-CoA <=> Acetoacetate. Succinyl-CoA + Acetoacetate <=> Succinate + Acetoacetyl-CoA (R00410, EC 2.8.3.5). Catalysed by 3-oxoacid CoA-transferase: SCOT (119648068), 119648069.
Cholesterol <=> 7-Dehydrocholesterol. Cholesterol + Oxygen + NADH + H+ <=> 7-Dehydrocholesterol + NAD+ + 2 H2O (R11007, EC 1.14.19.21). Catalysed by cholesterol 7-desaturase: nvd (119656808).
Cholesterol <=> 7-Dehydrocholesterol. Cholesterol + Oxygen + NADPH + H+ <=> 7-Dehydrocholesterol + NADP+ + 2 H2O (R11008, EC 1.14.19.21). Catalysed by cholesterol 7-desaturase: nvd.
Carnosine <=> beta-Alanyl-N(pi)-methyl-L-histidine. S-Adenosyl-L-methionine + Carnosine <=> S-Adenosyl-L-homocysteine + beta-Alanyl-N(pi)-methyl-L-histidine (R02144, EC 2.1.1.22). Catalysed by carnosine N-methyltransferase: 119653628.
beta-Alanine <=> Carnosine. Carnosine + H2O <=> beta-Alanine + L-Histidine (R01166, EC 3.4.13.18). Catalysed by cytosolic nonspecific dipeptidase: 119649821, Cndp2 (119660005).
3-Oxopropanoate <=> beta-Alanine. beta-Alanine + 2-Oxoglutarate <=> 3-Oxopropanoate + L-Glutamate (R00908, EC 2.6.1.19). Catalysed by 4-aminobutyrate aminotransferase / (S)-3-amino-2-methylpropionate transaminase: Gabat.
Methylmalonate <=> (R)-Methylmalonyl-CoA. Methylmalonate + CoA + ATP <=> (R)-Methylmalonyl-CoA + AMP + Diphosphate (R03383, EC 6.2.1.-). Catalysed by malonyl-CoA/methylmalonyl-CoA synthetase: Acsf3 (119654292).
Propanoyl-CoA <=> 2-Methylacetoacetyl-CoA. Propanoyl-CoA + Acetyl-CoA <=> CoA + 2-Methylacetoacetyl-CoA (R00927, EC 2.3.1.16). Catalysed by acetyl-CoA acyltransferase 2: yip2; acetyl-CoA acyltransferase: Mtpbeta.
Propanoyl-CoA <=> Enzyme N6-(S-propyldihydrolipoyl)lysine. Propanoyl-CoA + Enzyme N6-(dihydrolipoyl)lysine <=> CoA + Enzyme N6-(S-propyldihydrolipoyl)lysine (R10998, EC 2.3.1.168). Catalysed by 2-oxoisovalerate dehydrogenase E2 component (dihydrolipoyl transacylase): Dbct.
L-Glutamate <=> L-Glutamine. L-Glutamine + H2O <=> L-Glutamate + Ammonia (R00256, EC 3.5.1.2, 6.3.5.5). Catalysed by glutaminase: GLS (119658460); carbamoyl-phosphate synthase / aspartate carbamoyltransferase / dihydroorotase: rudimentary.
2-Oxoglutaramate <=> 2-Oxoglutarate. 2-Oxoglutaramate + H2O <=> 2-Oxoglutarate + Ammonia (R00269, EC 3.5.1.3). Catalysed by omega-amidase: 119651190, 119651334, 119652869, 119656580.
2-Oxoglutarate <=> L-Glutamate. 2 L-Glutamate + NAD+ <=> L-Glutamine + 2-Oxoglutarate + NADH + H+ (R00093, EC 1.4.1.14). Catalysed by glutamate synthase (NADH): 119650296.
